Cardiolipin Biosynthesis CL(16:0/17:0/i-19:0/i-21:0) (SMP0301975)

Organism: Mus musculus
Category: Metabolite Pathway / Metabolic

Summary
Cardiolipin (CL) is an important component of the inner mitochondrial membrane where it constitutes about 20% of the total lipid composition. It is essential for the optimal function of numerous enzymes that are involved in mitochondrial energy metabolism (Wikipedia). Cardiolipin biosynthesis occurs mainly in the mitochondria, but there also exists an alternative synthesis route for CDP-diacylglycerol that takes place in the endoplasmic reticulum. This second route may supplement this pathway. All membrane-localized enzymes are coloured dark green in the image. First, dihydroxyacetone phosphate (or glycerone phosphate) from glycolysis is used by the cytosolic enzyme glycerol-3-phosphate dehydrogenase [NAD(+)] to synthesize sn-glycerol 3-phosphate. Second, the mitochondrial outer membrane enzyme glycerol-3-phosphate acyltransferase esterifies an acyl-group to the sn-1 position of sn-glycerol 3-phosphate to form 1-acyl-sn-glycerol 3-phosphate (lysophosphatidic acid or LPA). Third, the enzyme 1-acyl-sn-glycerol-3-phosphate acyltransferase converts LPA into phosphatidic acid (PA or 1,2-diacyl-sn-glycerol 3-phosphate) by esterifying an acyl-group to the sn-2 position of the glycerol backbone. PA is then transferred to the inner mitochondrial membrane to continue cardiolipin synthesis. Fourth, magnesium-dependent phosphatidate cytidylyltransferase catalyzes the conversion of PA into CDP-diacylglycerol. Fifth, CDP-diacylglycerol--glycerol-3-phosphate 3-phosphatidyltransferase synthesizes phosphatidylglycerophosphate (PGP). Sixth, phosphatidylglycerophosphatase and protein-tyrosine phosphatase dephosphorylates PGP to form phosphatidylglycerol (PG). Last, cardiolipin synthase catalyzes the synthesis of cardiolipin by transferring a phosphatidyl group from a second CDP-diacylglycerol to PG. It requires a divalent metal cation cofactor.

References
PMID 3027100, PMID 3755721, PMID 3015943, PMID 1721057, PMID 16682971, PMID 16141072